One subsystem of 111015.3 (emmamglass/ProbioticsAndWomensHealth), a genome-scale metabolic model of Actinomyces radicidentis: 11 reactions and 17 genes.
The model file names no subsystems; reactions are grouped by the subsystem or pathway that their identifiers have in BiGG, VMH, KEGG or MetaCyc, so a group may be only a fragment of its pathway.
Gene identifiers with a prefix, such as hhu:AR456_20010, appear to be sequence matches in KEGG and can belong to other species.

- L-Lactaldehyde + H2O + NAD ⇌ L-Lactate + NADH + 2 H+ in the cytosol. (S)-lactaldehyde:NAD+ oxidoreductase (EC 1.2.1.-, 1.2.1.21, 1.2.1.22), encoded by hhu:AR456_20010 or por:APT59_11885 or halg:HUG10_16055.
- Acetylphosphate + H2O → Phosphate + Acetate + H+ in the cytosol. Acylphosphatase (EC 3.6.1.7), encoded by ard:AXF14_07830.
- Ferricytochrome b1 + H2O + Pyruvate ⇌ Ferrocytochrome b1 + CO2 + Acetate + 2 H+ in the cytosol. Pyruvate:Ubiquinone Oxidoreductase (EC 1.2.5.1), encoded by ard:AXF14_11340.
- (R)-S-Lactoylglutathione + H2O ⇌ GSH + H+ + D-Lactate in the cytosol. Glyoxalase Ii (EC 3.1.2.6), encoded by ard:AXF14_10275 or haxi:HAALTHF_35130n.
- (R)-S-Lactoylglutathione ⇌ GSH + 2-Oxopropanal in the cytosol. (R)-S-Lactoylglutathione methylglyoxal-lyase (isomerizing) (EC 4.4.1.5), encoded by ppi:YSA_06744 or ard:AXF14_00550 or rtn:A6122_0786.
- H2O + NAD + 2-Oxopropanal ⇌ NADH + Pyruvate + 2 H+ in the cytosol. Aldehyde Dehydrogenase (EC 1.2.1.22, 1.2.1.23, 1.2.1.3), encoded by hhu:AR456_20010 or por:APT59_11885.
- ATP + Phosphate + Pyruvate → PPi + AMP + Phosphoenolpyruvate + 2 H+ in the cytosol. Ppdk (EC 2.7.9.1), encoded by ard:AXF14_06685.
- PPi + Oxaloacetate ⇌ Phosphate + CO2 + Phosphoenolpyruvate in the cytosol. Phosphoenolpyruvate Carboxykinase (Pyrophosphate) (EC 4.1.1.38), encoded by avc:NCTC10951_02266.
- NTP + Pyruvate ⇌ NDP + Phosphoenolpyruvate + H+ in the cytosol. NTP:pyruvate O2-phosphotransferase (EC 2.7.1.40), encoded by ard:AXF14_11155.
- NAD + L-Malate ⇌ NADH + CO2 + Pyruvate in the cytosol. 'malic' enzyme (EC 1.1.1.38, 1.1.1.39), encoded by cyi:CBM981_0512 or ard:AXF14_00405.
- CoA + Pyruvate ⇌ Acetyl-CoA + Formate in the cytosol. Pyruvate Formate Lyase (EC 2.3.1.54), encoded by ard:AXF14_10035 or ard:AXF14_10040.

Genes: hhu:AR456_20010, por:APT59_11885, halg:HUG10_16055, ard:AXF14_06685, ard:AXF14_07830, ard:AXF14_10275, haxi:HAALTHF_35130n, avc:NCTC10951_02266, ppi:YSA_06744, ard:AXF14_00550, rtn:A6122_0786, cyi:CBM981_0512, ard:AXF14_00405, ard:AXF14_10035, ard:AXF14_10040, ard:AXF14_11340, ard:AXF14_11155

Subsystem: Pyruvate metabolism